One subsystem of Recon3D (draeger-lab/ModelPolisher), a genome-scale metabolic model of Homo sapiens: 14 reactions and 18 genes.

1. D-Galactose:NADP+ 1-Oxidoreductase, EC 1.1.1.21
   H+ + NADPH + D-Galactose ⇌ NADP+ + Galactitol  (cytosol)
   Genes: AKR1B1 or AKR1A1 or AKR1A1
   Evidence: PMID 12704219

2. Ketohexokinase (D-Tagatose), EC 2.7.1.3
   ATP + D-Tagatose → H+ + ADP + D-Tagatose 1-Phosphate  (cytosol)
   Genes: KHK or KHK
   Evidence: PMID 2996495, 6284103, 6298387

3. D-Tagatose 1-Phosphate D-Glyceraldehyde-3-Phosphate-Lyase, EC 4.1.2.13
   D-Tagatose 1-Phosphate ⇌ Dihydroxyacetone Phosphate + D-Glyceraldehyde  (cytosol)
   Genes: ALDOB
   Evidence: PMID 2996495, 6284103, 6298387

4. Fructose-Bisphosphate Aldolase, EC 4.1.2.13
   D-Tagatofuranose 6-Phosphate ⇌ Dihydroxyacetone Phosphate + D-Glyceraldehyde  (cytosol)
   Genes: ALDOC or ALDOB or ALDOA

5. B-Galactosidase, Extracellular, EC 3.2.1.23
   H2O + Lactose → D-Glucose + D-Galactose  (extracellular space)
   Genes: LCT or GLB1
   Evidence: PMID 5774109
   Note: Some enzymes in this group hydrolyse a-L-arabinosides; some animal enzymes also hydrolyse b-D-fucosides and b-D-glucosides; cf. EC 3.2.1.108 lactase

6. Sucrose Hydrolyzing Enxyme, Extracellular, EC 3.2.1.26
   H2O + Sucrose → D-Glucose + D-Fructose  (extracellular space)
   Genes: SI or MGAM
   Evidence: PMID 1560017, 3143729

7. UDPgalactose:D-Glucose 4-Beta-D-Galactosyltransferase, Golgi Apparatus, EC 2.4.1.22
   Uridine-5'-Diphosphate-D-Galactose + D-Glucose → H+ + Uridine Diphosphate + Lactose  (Golgi apparatus)
   Genes: (LALBA and B4GALT1) or B4GALT2 or B4GALT2
   Evidence: PMID 11419947

8. Galactokinase, EC 2.7.1.6
   ATP + D-Galactose → H+ + ADP + (2R,3R,4S,5R,6R)-3,4,5-Trihydroxy-6-(Hydroxymethyl)Oxan-2-Yl Phosphate  (cytosol)
   Genes: GALK1 or GALK2 or GALK2
   Evidence: PMID 4371022
   Note: INVALID ECO TERM: IFH

9. Galactose-1-Phosphate Uridylyltransferase, EC 2.7.7.12
   H+ + Uridine-5'-TrIphosphate + (2R,3R,4S,5R,6R)-3,4,5-Trihydroxy-6-(Hydroxymethyl)Oxan-2-Yl Phosphate ⇌ Uridine-5'-Diphosphate-D-Galactose + Diphosphate  (cytosol)
   Genes: GALT or GALT or GALT
   Evidence: PMID 1427861

10. UDPglucose 4-Epimerase, EC 5.1.3.2
   Uridine-5'-Diphosphate-Glucose ⇌ Uridine-5'-Diphosphate-D-Galactose  (cytosol)
   Genes: GALE or GALE
   Evidence: PMID 11117433
   Note: used yeast system to overexpress gene to determine mutant  kinetic properties

11. UDPglucose-Hexose-1-Phosphate Uridylyltransferase, EC 2.7.7.12
   Uridine-5'-Diphosphate-Glucose + (2R,3R,4S,5R,6R)-3,4,5-Trihydroxy-6-(Hydroxymethyl)Oxan-2-Yl Phosphate ⇌ Uridine-5'-Diphosphate-D-Galactose + D-Glucose 1-Phosphate  (cytosol)
   Genes: GALT or GALT or GALT
   Evidence: PMID 12923184

12. UTP-Glucose-1-Phosphate Uridylyltransferase, EC 2.7.7.9
   H+ + D-Glucose 1-Phosphate + Uridine-5'-TrIphosphate ⇌ Diphosphate + Uridine-5'-Diphosphate-Glucose  (cytosol)
   Genes: UGP2 or UGP2
   Evidence: PMID 9119383

13. Lactose: (Acceptor) 3-Oxidoreductase, EC 1.1.99.13
   NAD+ + Lactose ⇌ H+ + 3-Ketolactose + NADH  (extracellular space)

14. Ketohexokinase, EC 2.7.1.3
   ATP + D-Tagatose → H+ + ADP + D-Tagatofuranose 6-Phosphate  (cytosol)
   Genes: KHK

Subsystem: Galactose metabolism